Inositol phosphate metabolism in Buchnera aphidicola subsp. Schizaphis graminum (strain Sg)
Subsystem of Path2Models BMID000000141333, a genome-scale metabolic model of Buchnera aphidicola subsp. Schizaphis graminum (strain Sg). It holds 4 reactions and 3 genes.
The model assigns no subsystems; reactions are grouped by the KEGG pathway of their KEGG reaction, so a group may be only a fragment of its pathway. Arrows are two-way because the pipeline did not curate directions.

reaction | equation | compartment | EC | gene rule | PMID
MNXR5115_i: D-glyceraldehyde-3-phosphate aldose-ketose-isomerase | glycerone phosphate ⇌ D-glyceraldehyde 3-phosphate | intracellular | 5.3.1.1 | tpiA or MetaCyc_BU307_MONOMER | -
MNXR3547_i: 1D-myo-Inositol 4-phosphate phosphohydrolase | H2O + 1D-myo-inositol 4-phosphate(2-) ⇌ myo-inositol + phosphate | intracellular | 3.1.3.25 | BUSG_RS01445 | -
MNXR3546_i: 1D-myo-Inositol 3-phosphate phosphohydrolase | H2O + 1D-myo-inositol 3-phosphate(2-) ⇌ myo-inositol + phosphate | intracellular | 3.1.3.25 | BUSG_RS01445 | -
MNXR3542_i: 1D-myo-Inositol 1-phosphate phosphohydrolase | H2O + 1D-myo-inositol 1-phosphate(2-) ⇌ myo-inositol + phosphate | intracellular | 3.1.3.25 | BUSG_RS01445 | -